# Degradation of aromatic compounds - Miscanthus floridulus
KEGG pathway mflo01220
Organism: Miscanthus floridulus (Eukaryotes > Plants > Monocots > Grass family)
Derived from the reference map by orthology, which does not show that the pathway is active here.
Class: Pathway map

Microorganisms are known to be capable of degrading diverse chemical substances including man-made chemicals in the environment that are mostly aromatic compounds. This diagram illustrates combination patterns of reaction modules for biodegradation of aromatic compounds, consisting of three main types of ring dihydroxylation modules, followed by meta- or ortho-cleavage modules, together with an optional preprocessing module for converting methyl group to carboxyl group on the aromatic ring.

Reactions
trans-Cinnamate => 4-Coumarate. trans-Cinnamate + [Reduced NADPH---hemoprotein reductase] + Oxygen <=> 4-Coumarate + [Oxidized NADPH---hemoprotein reductase] + H2O (R02253, EC 1.14.14.91). Catalysed by trans-cinnamate 4-monooxygenase: 136450501, 136456745, 136473569, 136473597, 136514903, 136530452, 136541715.
6-Hydroxyhexanoic acid => Adipate semialdehyde. 6-Hydroxyhexanoic acid + NADP+ <=> Adipate semialdehyde + NADPH + H+ (R05231, EC 1.1.1.2). Catalysed by alcohol dehydrogenase (NADP+): 136450731, 136450732, 136453538, 136456831, 136456832, 136459415, 136513434, 136513435, 136513437, 136514356, 136514358, 136517937.
1-Hydroxymethylnaphthalene => 1-Naphthaldehyde. 1-Hydroxymethylnaphthalene + NAD+ <=> 1-Naphthaldehyde + NADH + H+ (R06917, EC 1.1.1.1). Catalysed by S-(hydroxymethyl)glutathione dehydrogenase / alcohol dehydrogenase: 136467963, 136478337, 136478341, 136505665, 136505687, 136535126, 136540494, 136540495, 136542627, 136547251, 136547253.
(2-Naphthyl)methanol => 2-Naphthaldehyde. (2-Naphthyl)methanol + NAD+ <=> 2-Naphthaldehyde + NADH + H+ (R06927, EC 1.1.1.1). Catalysed by S-(hydroxymethyl)glutathione dehydrogenase / alcohol dehydrogenase: 136467963, 136478337, 136478341, 136505665, 136505687, 136535126, 136540494, 136540495, 136542627, 136547251, 136547253.
Cinnamoyl-CoA => p-Coumaroyl-CoA. Cinnamoyl-CoA + [Reduced NADPH---hemoprotein reductase] + Oxygen <=> p-Coumaroyl-CoA + [Oxidized NADPH---hemoprotein reductase] + H2O (R08815, EC 1.14.14.91). Catalysed by trans-cinnamate 4-monooxygenase: 136450501, 136456745, 136473569, 136473597, 136514903, 136530452, 136541715.
